One subsystem of iCN718 strain model 470.1375, a genome-scale metabolic model of Acinetobacter baumannii strain 470.1375: 6 reactions and 6 genes.

1. Sulfate adenylyltransferase, EC 2.7.7.4
   ATP C10H12N5O13P3 + H+ + Sulfate -> Adenosine 5'-phosphosulfate + Diphosphate  (cytosol)
   Genes: ABAYE2790 and ABAYE2791

2. Adenylyl-sulfate kinase, EC 2.7.1.25
   Adenosine 5'-phosphosulfate + ATP C10H12N5O13P3 -> ADP C10H12N5O10P2 + H+ + 3'-Phosphoadenylyl sulfate  (cytosol)
   Genes: ABAYE2790

3. Phosphoadenylyl-sulfate reductase (thioredoxin), EC 1.8.4.8
   3'-Phosphoadenylyl sulfate + Reduced thioredoxin -> 2 H+ + Adenosine 3',5'-bisphosphate + Sulfite + Oxidized thioredoxin  (cytosol)
   Genes: ABAYE0709

4. 3',5'-bisphosphate nucleotidase, EC 3.1.3.7, 3.1.3.97
   H2O + Adenosine 3',5'-bisphosphate -> AMP C10H12N5O7P + Phosphate  (cytosol)
   Genes: ABAYE2037

5. Sulfite reductase (NADPH2), EC 1.8.1.2
   5 H+ + 3 NADPH + Sulfite -> 3 H2O + Hydrogen sulfide + 3 NADP+  (cytosol)
   Genes: ABAYE0634 or ABAYE0682

6. SULRSI
   3 H2O + 3 NADP+ + Selenite -> 4 H+ + 3 NADPH + Selenate  (cytosol)
   Genes: ABAYE0634

Genes: ABAYE2790, ABAYE2791, ABAYE0709, ABAYE0634, ABAYE0682, ABAYE2037

Subsystem: Sulfur metabolism